One carbon pool by folate in Lacticaseibacillus paracasei subsp. paracasei ATCC 25302 = DSM 5622 = JCM 8130
Subsystem of Lactobacillus paracasei subsp. paracasei JCM 8130 (Tjmoutinho/Lactobacillus), a genome-scale metabolic model of Lacticaseibacillus paracasei subsp. paracasei ATCC 25302 = DSM 5622 = JCM 8130. It holds 11 reactions and 7 genes.
The model file names no subsystems; reactions are grouped by the subsystem or pathway that their identifiers have in BiGG, VMH, KEGG or MetaCyc, so a group may be only a fragment of its pathway.

1. 5-methyltetrahydrofolate:NADP+ oxidoreductase, EC 1.5.1.20
   NADP + 5-Methyltetrahydrofolate <=> NADPH + H+ + 5-10-Methylenetetrahydrofolate  (cytosol)
   Genes: 1226298_._3_._peg_._560

2. 5,10-methylenetetrahydrofolate:NADP+ oxidoreductase, EC 1.5.1.5
   NADP + 5-10-Methylenetetrahydrofolate <=> NADPH + 5-10-Methenyltetrahydrofolate  (cytosol)
   Genes: 1226298_._3_._peg_._1622 and 1226298_._3_._peg_._1622

3. 5,10-Methenyltetrahydrofolate 5-hydrolase(decyclizing), EC 3.5.4.9
   H2O + 5-10-Methenyltetrahydrofolate <=> H+ + 10-Formyltetrahydrofolate  (cytosol)
   Genes: 1226298_._3_._peg_._1437 or (1226298_._3_._peg_._1622 and 1226298_._3_._peg_._1622)

4. Formate:tetrahydrofolate ligase (ADP-forming), EC 6.3.4.3
   ATP + Formate + Tetrahydrofolate <=> ADP + Phosphate + 10-Formyltetrahydrofolate  (cytosol)
   Genes: 1226298_._3_._peg_._1437

5. rxn03005, EC 2.1.2.2
   2 H+ + Tetrahydrofolate + N-Formyl-GAR <=> H2O + 5-10-Methenyltetrahydrofolate + GAR  (cytosol)
   Genes: 1226298_._3_._peg_._1727

6. S-Aminomethyldihydrolipoylprotein:(6S)-tetrahydrofolate aminomethyltransferase (ammonia-forming), EC 2.1.2.10
   H2O + 5-10-Methenyltetrahydrofolate <=> H+ + 5-Formyltetrahydrofolate  (cytosol)
   Genes: 1226298_._3_._peg_._1727

7. 5-Formyltetrahydrofolate:L-glutamate N-formiminotransferase, EC 2.1.2.5
   L-Glutamate + 5-Formyltetrahydrofolate <=> H+ + Tetrahydrofolate + N-Formyl-L-glutamate  (cytosol)
   Genes: 1226298_._3_._peg_._1608

8. 5,6,7,8-Tetrahydrofolate:NADP+ oxidoreductase, EC 1.5.1.3
   NADP + Tetrahydrofolate <=> NADPH + H+ + Dihydrofolate  (cytosol)
   Genes: 1226298_._3_._peg_._1364

9. Dihydrofolate:NADP+ oxidoreductase, EC 1.5.1.3
   NADP + Dihydrofolate <=> NADPH + H+ + Folate  (cytosol)
   Genes: 1226298_._3_._peg_._1364

10. 5-Formyltetrahydrofolate cyclo-ligase (ADP-forming), EC 6.3.3.2
   ATP + 5-Formyltetrahydrofolate => ADP + Phosphate + 5-10-Methenyltetrahydrofolate  (cytosol)
   Genes: 1226298_._3_._peg_._689

11. 5-methyltetrahydrofolate:NAD+ oxidoreductase, EC 1.5.1.20
   NAD + 5-Methyltetrahydrofolate <=> NADH + H+ + 5-10-Methylenetetrahydrofolate  (cytosol)
   Genes: 1226298_._3_._peg_._560

Genes: 1226298_._3_._peg_._560, 1226298_._3_._peg_._1622, 1226298_._3_._peg_._1608, 1226298_._3_._peg_._1437, 1226298_._3_._peg_._689, 1226298_._3_._peg_._1727, 1226298_._3_._peg_._1364